Fatty acid degradation in Shigella sonnei (strain Ss046)
Subsystem of Path2Models BMID000000140468, a genome-scale metabolic model of Shigella sonnei (strain Ss046). It holds 35 reactions and 16 genes.
The model assigns no subsystems; reactions are grouped by the KEGG pathway of their KEGG reaction, so a group may be only a fragment of its pathway. Arrows are two-way because the pipeline did not curate directions.

- H(+) + palmitoyl-CoA + FAD <-> H(+) + FADH2 + (E)-hexadec-2-enoyl-CoA in the intracellular. Palmitoyl-CoA:oxygen 2-oxidoreductase (EC 1.3.3.6, 1.3.8.7, 1.3.8.8, 1.3.8.9, 1.3.99.-, 1.3.99.13, 1.3.99.3), encoded by SSON_0263.
- H2O + (E)-hexadec-2-enoyl-CoA <-> (S)-3-hydroxypalmitoyl-CoA in the intracellular. (S)-3-Hydroxyhexadecanoyl-CoA hydro-lyase (EC 4.2.1.17, 4.2.1.74), encoded by SSON_2397 or SSON_4019.
- H(+) + NADH(2-) + 3-oxopalmitoyl-CoA(4-) <-> NAD(+) + (S)-3-hydroxypalmitoyl-CoA in the intracellular. (S)-3-Hydroxyhexadecanoyl-CoA:NAD+ oxidoreductase (EC 1.1.1.211, 1.1.1.35), encoded by SSON_2397 or SSON_4019.
- H(+) + NADH(2-) + acetoacetyl-CoA(4-) <-> (S)-3-hydroxybutanoyl-CoA(4-) + NAD(+) in the intracellular. (S)-3-Hydroxybutanoyl-CoA:NAD+ oxidoreductase (EC 1.1.1.157, 1.1.1.211, 1.1.1.35), encoded by SSON_2397 or SSON_4019.
- H2O + crotonoyl-CoA(4-) <-> (S)-3-hydroxybutanoyl-CoA(4-) in the intracellular. (S)-3-Hydroxybutanoyl-CoA hydro-lyase (EC 4.2.1.-, 4.2.1.116, 4.2.1.17, 4.2.1.55), encoded by SSON_2397 or SSON_4019.
- (R)-3-hydroxybutanoyl-CoA(4-) <-> (S)-3-hydroxybutanoyl-CoA(4-) in the intracellular. (S)-3-Hydroxybutanoyl-CoA 3-epimerase (EC 5.1.2.3), encoded by SSON_2397 or SSON_4019.
- H(+) + NADH(2-) + 3-oxohexanoyl-CoA <-> (S)-3-hydroxyhexanoyl-CoA + NAD(+) in the intracellular. (S)-hydroxyhexanoyl-CoA:NAD+ oxidoreductase (EC 1.1.1.211, 1.1.1.35), encoded by SSON_2397 or SSON_4019.
- H2O + trans-hex-2-enoyl-CoA <-> (S)-3-hydroxyhexanoyl-CoA in the intracellular. (S)-Hydroxyhexanoyl-CoA hydro-lyase (EC 4.2.1.-, 4.2.1.17, 4.2.1.74), encoded by SSON_2397 or SSON_4019.
- H(+) + NADH(2-) + 3-oxooctanoyl-CoA <-> (S)-3-hydroxyoctanoyl-CoA + NAD(+) in the intracellular. (S)-hydroxyoctanoyl-CoA:NAD+ oxidoreductase (EC 1.1.1.211, 1.1.1.35), encoded by SSON_2397 or SSON_4019.
- H2O + trans-oct-2-enoyl-CoA <-> (S)-3-hydroxyoctanoyl-CoA in the intracellular. (S)-Hydroxyoctanoyl-CoA hydro-lyase (EC 4.2.1.17, 4.2.1.74), encoded by SSON_2397 or SSON_4019.
- H(+) + NADH(2-) + 3-oxodecanoyl-CoA <-> (S)-3-hydroxydecanoyl-CoA + NAD(+) in the intracellular. (S)-hydroxydecanoyl-CoA:NAD+ oxidoreductase (EC 1.1.1.211, 1.1.1.35), encoded by SSON_2397 or SSON_4019.
- H2O + trans-dec-2-enoyl-CoA <-> (S)-3-hydroxydecanoyl-CoA in the intracellular. (S)-Hydroxydecanoyl-CoA hydro-lyase (EC 4.2.1.17, 4.2.1.74), encoded by SSON_2397 or SSON_4019.
- H(+) + NADH(2-) + 3-oxolauroyl-CoA <-> (S)-3-hydroxylauroyl-CoA + NAD(+) in the intracellular. (S)-3-hydroxydodecanoyl-CoA:NAD+ oxidoreductase (EC 1.1.1.211, 1.1.1.35), encoded by SSON_2397 or SSON_4019.
- H2O + trans-dodec-2-enoyl-CoA(4-) <-> (S)-3-hydroxylauroyl-CoA in the intracellular. (S)-3-Hydroxydodecanoyl-CoA hydro-lyase (EC 4.2.1.17, 4.2.1.74), encoded by SSON_2397 or SSON_4019.
- H(+) + NADH(2-) + aldehyde <-> NAD(+) + a primary alcohol in the intracellular. primary_alcohol:NAD+ oxidoreductase (EC 1.1.1.1, 1.1.1.71), encoded by SSON_0335 or SSON_1939 or MetaCyc_GJJF_334_MONOMER or MetaCyc_GJJF_1935_MONOMER.
- H(+) + NADH(2-) + 3-oxotetradecanoyl-CoA <-> (S)-3-hydroxytetradecanoyl-CoA + NAD(+) in the intracellular. (S)-3-Hydroxytetradecanoyl-CoA:NAD+ oxidoreductase (EC 1.1.1.211, 1.1.1.35), encoded by SSON_2397 or SSON_4019.
- H2O + trans-tetradec-2-enoyl-CoA <-> (S)-3-hydroxytetradecanoyl-CoA in the intracellular. (S)-3-Hydroxytetradecanoyl-CoA hydro-lyase (EC 4.2.1.17, 4.2.1.74), encoded by SSON_2397 or SSON_4019.
- H(+) + 2 a reduced rubredoxin + NAD(+) <-> NADH(2-) + 2 an oxidized rubredoxin in the intracellular. rubredoxin:NAD+ oxidoreductase (EC 1.18.1.1, 1.18.1.3, 1.18.1.4), encoded by SSON_2624.
- H2O + aldehyde + NAD(+) <-> 2 H(+) + NADH(2-) + fatty acid anion in the intracellular. Aldehyde:NAD+ oxidoreductase (EC 1.2.1.3, 1.2.1.5), encoded by MetaCyc_GJJF_1836_MONOMER.
- H(+) + FADH2 + trans-dec-2-enoyl-CoA <-> H(+) + decanoyl-CoA + FAD in the intracellular. Decanoyl-CoA:(acceptor) 2,3-oxidoreductase (EC 1.3.3.6, 1.3.8.7, 1.3.8.8, 1.3.99.-, 1.3.99.13, 1.3.99.3), encoded by SSON_0263.
- CoA + 3-oxolauroyl-CoA <-> acetyl-CoA(4-) + decanoyl-CoA in the intracellular. Decanoyl-CoA:acetyl-CoA C-acyltransferase (EC 2.3.1.155, 2.3.1.16, 2.3.1.9), encoded by SSON_2398 or SSON_4018.
- CoA + 3-oxohexanoyl-CoA <-> acetyl-CoA(4-) + butanoyl-CoA in the intracellular. butanoyl-CoA:acetyl-CoA C-butanoyltransferase (EC 2.3.1.155, 2.3.1.16, 2.3.1.9), encoded by SSON_2283 or SSON_3004 or SSON_2398 or SSON_4018.
- CoA + 3-oxooctanoyl-CoA <-> acetyl-CoA(4-) + hexanoyl-CoA in the intracellular. Hexanoyl-CoA:acetyl-CoA C-acyltransferase (EC 2.3.1.155, 2.3.1.16, 2.3.1.9), encoded by SSON_2398 or SSON_4018.
- CoA + 3-oxodecanoyl-CoA <-> acetyl-CoA(4-) + octanoyl-CoA(4-) in the intracellular. Octanoyl-CoA:acetyl-CoA C-acyltransferase (EC 2.3.1.155, 2.3.1.16, 2.3.1.9), encoded by SSON_2398 or SSON_4018.
- CoA + 3-oxotetradecanoyl-CoA <-> acetyl-CoA(4-) + lauroyl-CoA(4-) in the intracellular. Lauroyl-CoA:acetyl-CoA C-acyltransferase (EC 2.3.1.155, 2.3.1.16, 2.3.1.9), encoded by SSON_2398 or SSON_4018.
- CoA + 3-oxopalmitoyl-CoA(4-) <-> acetyl-CoA(4-) + myristoyl-CoA(4-) in the intracellular. myristoyl-CoA:acetylCoA C-myristoyltransferase (EC 2.3.1.155, 2.3.1.16, 2.3.1.9), encoded by SSON_2398 or SSON_4018.
- CoA + acetoacetyl-CoA(4-) <-> 2 acetyl-CoA(4-) in the intracellular. Acetyl-CoA:acetyl-CoA C-acetyltransferase (EC 2.3.1.16, 2.3.1.9), encoded by SSON_2283 or SSON_3004.
- H(+) + myristoyl-CoA(4-) + FAD <-> H(+) + FADH2 + trans-tetradec-2-enoyl-CoA in the intracellular. Tetradecanoyl-CoA:(acceptor) 2,3-oxidoreductase (EC 1.3.3.6, 1.3.8.7, 1.3.8.8, 1.3.8.9, 1.3.99.-, 1.3.99.13, 1.3.99.3), encoded by SSON_0263.
- H(+) + lauroyl-CoA(4-) + FAD <-> H(+) + FADH2 + trans-dodec-2-enoyl-CoA(4-) in the intracellular. Lauroyl-CoA:(acceptor) 2,3-oxidoreductase (EC 1.3.3.6, 1.3.8.7, 1.3.8.8, 1.3.99.-, 1.3.99.13, 1.3.99.3), encoded by SSON_0263.
- H(+) + octanoyl-CoA(4-) + FAD <-> H(+) + FADH2 + trans-oct-2-enoyl-CoA in the intracellular. Octanoyl-CoA:oxygen 2-oxidoreductase (EC 1.3.3.6, 1.3.8.7, 1.3.8.8, 1.3.99.-, 1.3.99.13, 1.3.99.3), encoded by SSON_0263.
- H(+) + FADH2 + trans-hex-2-enoyl-CoA <-> H(+) + hexanoyl-CoA + FAD in the intracellular. Hexanoyl-CoA:(acceptor) 2,3-oxidoreductase (EC 1.3.3.6, 1.3.8.1, 1.3.8.7, 1.3.8.8, 1.3.99.-, 1.3.99.13, 1.3.99.2, 1.3.99.3), encoded by SSON_0263.
- H(+) + crotonoyl-CoA(4-) + FADH2 <-> H(+) + butanoyl-CoA + FAD in the intracellular. Butanoyl-CoA:oxygen 2-oxidoreductase (EC 1.3.3.6, 1.3.8.1, 1.3.8.7, 1.3.99.-, 1.3.99.2, 1.3.99.3), encoded by SSON_0263.
- ATP + oleate + holo-[acyl-carrier protein] <-> diphosphate(3-) + AMP + acyl-[acyl-carrier protein] in the intracellular. Long-chain-fatty-acid:[acyl-carrier-protein] ligase (AMP-forming) (EC 6.2.1.20), encoded by SSON_2996 or MetaCyc_GJJF_2991_MONOMER.
- diphosphate(3-) + AMP + palmitoyl-CoA <-> palmitate + CoA + ATP in the intracellular. Palmitate:CoA ligase (AMP-forming) (EC 6.2.1.12, 6.2.1.3), encoded by SSON_1356.
- trans,cis-Lauro-2,6-dienoyl-CoA <-> cis,cis-3,6-Dodecadienoyl-CoA in the intracellular. cis,cis-3,6-Dodecadienoyl-CoA delta3-cis-delta2-trans-isomerase (EC 5.3.3.8), encoded by SSON_2397 or SSON_4019.